A KEGG organism pathway
Organism: Glutamicibacter sp. M10 (Prokaryotes > Bacteria > Actinomycetota > Glutamicibacter)
The steps and any description are KEGG's general ones. This genome's genes are matched to them by orthology.
Only part of this genome's gene assignments is listed here.

Reaction sequence 1 (genes listed for only part of it)
1. L-Glutamate => L-Glutamyl 5-phosphate. ATP + L-Glutamate <=> ADP + L-Glutamyl 5-phosphate (R00239, EC 2.7.2.11). Catalysed by glutamate 5-kinase: proB (N6V40_10670).
2. L-Glutamyl 5-phosphate => L-Glutamate 5-semialdehyde. Reaction R03313.
3. L-Glutamate 5-semialdehyde <=> (S)-1-Pyrroline-5-carboxylate. L-Glutamate 5-semialdehyde <=> (S)-1-Pyrroline-5-carboxylate + H2O (R03314). Non-enzymatic.
4. (S)-1-Pyrroline-5-carboxylate <=> L-Proline. L-Proline + NADP+ <=> (S)-1-Pyrroline-5-carboxylate + NADPH + H+ (R01251, EC 1.5.1.2). Catalysed by pyrroline-5-carboxylate reductase: proC (N6V40_07265).

Further reactions
(S)-1-Pyrroline-5-carboxylate <=> L-Proline. L-Proline + NAD+ <=> (S)-1-Pyrroline-5-carboxylate + NADH + H+ (R01248, EC 1.5.1.2). Catalysed by pyrroline-5-carboxylate reductase: proC.
L-1-Pyrroline-3-hydroxy-5-carboxylate => Hydroxyproline. Hydroxyproline + NAD+ <=> L-1-Pyrroline-3-hydroxy-5-carboxylate + NADH + H+ (R03291, EC 1.5.1.2). Catalysed by pyrroline-5-carboxylate reductase: proC.
L-1-Pyrroline-3-hydroxy-5-carboxylate => Hydroxyproline. Hydroxyproline + NADP+ <=> L-1-Pyrroline-3-hydroxy-5-carboxylate + NADPH + H+ (R03293, EC 1.5.1.2). Catalysed by pyrroline-5-carboxylate reductase: proC.
D-Proline => 1-Pyrroline-2-carboxylate. D-Proline + Oxygen <=> 1-Pyrroline-2-carboxylate + Hydrogen peroxide (R02894, EC 1.4.3.3). Catalysed by D-amino-acid oxidase: N6V40_10250.

Other genes on the map
speB (N6V40_16790): guanidinobutyrase / D-arginase [K25365; EC 3.5.3.7, 3.5.3.10]

The pathway described above: Arginine and proline metabolism - Glutamicibacter sp. M10
KEGG pathway glm00330
Class: Metabolism > Amino acid metabolism

Modules complete in this genome
Proline biosynthesis, glutamate => proline (M00015)
